A KEGG organism pathway
Organism: Pseudobacter ginsenosidimutans (Prokaryotes > Bacteria > Bacteroidota > Pseudobacter) (part 1 of 7)
Projected from a reference pathway through KEGG orthologs, so not all of it need apply to this organism.

## Reaction sequence 1
1) Acetyl-[acyl-carrier protein] + Malonyl-[acyl-carrier protein] <=> Acetoacetyl-[acp]. Acetyl-[acyl-carrier protein] + Malonyl-[acyl-carrier protein] <=> Acetoacetyl-[acp] + CO2 + Acyl-carrier protein (R04355, EC 2.3.1.179). Catalysed by 3-oxoacyl-[acyl-carrier-protein] synthase II: fabF (FSB84_03900), fabF (FSB84_24825).
2) Acetoacetyl-[acp] <=> (3R)-3-Hydroxybutanoyl-[acyl-carrier protein]. (3R)-3-Hydroxybutanoyl-[acyl-carrier protein] + NADP+ <=> Acetoacetyl-[acp] + NADPH + H+ (R04533, EC 1.1.1.100). Catalysed by 3-oxoacyl-[acyl-carrier protein] reductase: fabG (FSB84_07845), FSB84_10135, FSB84_10145, FSB84_17750, FSB84_21295, FSB84_29000.
3) (3R)-3-Hydroxybutanoyl-[acyl-carrier protein] <=> But-2-enoyl-[acyl-carrier protein]. (3R)-3-Hydroxybutanoyl-[acyl-carrier protein] <=> But-2-enoyl-[acyl-carrier protein] + H2O (R04428, EC 4.2.1.59). Catalysed by UDP-3-O-[3-hydroxymyristoyl] N-acetylglucosamine deacetylase / 3-hydroxyacyl-[acyl-carrier-protein] dehydratase: FSB84_09935.
4) But-2-enoyl-[acyl-carrier protein] <=> Butyryl-[acp]. Butyryl-[acp] + NAD+ <=> But-2-enoyl-[acyl-carrier protein] + NADH + H+ (R04429, EC 1.3.1.9). Catalysed by enoyl-[acyl-carrier protein] reductase I: FSB84_11350. Alternatively: Butyryl-[acp] + NADP+ <=> But-2-enoyl-[acyl-carrier protein] + NADPH + H+ (R04430, EC 1.3.1.10). Catalysed by enoyl-[acyl-carrier protein] reductase I: FSB84_11350.
5) Butyryl-[acp] + Malonyl-[acyl-carrier protein] <=> 3-Oxohexanoyl-[acp]. Butyryl-[acp] + Malonyl-[acyl-carrier protein] <=> 3-Oxohexanoyl-[acp] + CO2 + Acyl-carrier protein (R04952, EC 2.3.1.179). Catalysed by 3-oxoacyl-[acyl-carrier-protein] synthase II: fabF.
6) 3-Oxohexanoyl-[acp] <=> (3R)-3-Hydroxyhexanoyl-[acyl-carrier protein]. (3R)-3-Hydroxyhexanoyl-[acyl-carrier protein] + NADP+ <=> 3-Oxohexanoyl-[acp] + NADPH + H+ (R04953, EC 1.1.1.100). Catalysed by 3-oxoacyl-[acyl-carrier protein] reductase: fabG, FSB84_10135, FSB84_10145, FSB84_17750, FSB84_21295, FSB84_29000.
7) (3R)-3-Hydroxyhexanoyl-[acyl-carrier protein] <=> trans-Hex-2-enoyl-[acp]. (3R)-3-Hydroxyhexanoyl-[acyl-carrier protein] <=> trans-Hex-2-enoyl-[acp] + H2O (R04954, EC 4.2.1.59). Catalysed by UDP-3-O-[3-hydroxymyristoyl] N-acetylglucosamine deacetylase / 3-hydroxyacyl-[acyl-carrier-protein] dehydratase: FSB84_09935.
8) trans-Hex-2-enoyl-[acp] <=> Hexanoyl-[acp]. Hexanoyl-[acp] + NAD+ <=> trans-Hex-2-enoyl-[acp] + NADH + H+ (R04955, EC 1.3.1.9). Catalysed by enoyl-[acyl-carrier protein] reductase I: FSB84_11350. Alternatively: Hexanoyl-[acp] + NADP+ <=> trans-Hex-2-enoyl-[acp] + NADPH + H+ (R04956, EC 1.3.1.10). Catalysed by enoyl-[acyl-carrier protein] reductase I: FSB84_11350.
9) Hexanoyl-[acp] + Malonyl-[acyl-carrier protein] <=> 3-Oxooctanoyl-[acp]. Hexanoyl-[acp] + Malonyl-[acyl-carrier protein] <=> 3-Oxooctanoyl-[acp] + CO2 + Acyl-carrier protein (R04957, EC 2.3.1.179). Catalysed by 3-oxoacyl-[acyl-carrier-protein] synthase II: fabF.
10) 3-Oxooctanoyl-[acp] <=> (3R)-3-Hydroxyoctanoyl-[acyl-carrier protein]. (3R)-3-Hydroxyoctanoyl-[acyl-carrier protein] + NADP+ <=> 3-Oxooctanoyl-[acp] + NADPH + H+ (R04536, EC 1.1.1.100). Catalysed by 3-oxoacyl-[acyl-carrier protein] reductase: fabG, FSB84_10135, FSB84_10145, FSB84_17750, FSB84_21295, FSB84_29000.
11) (3R)-3-Hydroxyoctanoyl-[acyl-carrier protein] <=> trans-Oct-2-enoyl-[acp]. (3R)-3-Hydroxyoctanoyl-[acyl-carrier protein] <=> trans-Oct-2-enoyl-[acp] + H2O (R04537, EC 4.2.1.59). Catalysed by UDP-3-O-[3-hydroxymyristoyl] N-acetylglucosamine deacetylase / 3-hydroxyacyl-[acyl-carrier-protein] dehydratase: FSB84_09935.
12) trans-Oct-2-enoyl-[acp] <=> Octanoyl-[acp]. Octanoyl-[acp] + NAD+ <=> trans-Oct-2-enoyl-[acp] + NADH + H+ (R04958, EC 1.3.1.9). Catalysed by enoyl-[acyl-carrier protein] reductase I: FSB84_11350. Alternatively: Octanoyl-[acp] + NADP+ <=> trans-Oct-2-enoyl-[acp] + NADPH + H+ (R04959, EC 1.3.1.10). Catalysed by enoyl-[acyl-carrier protein] reductase I: FSB84_11350.
13) Octanoyl-[acp] + Malonyl-[acyl-carrier protein] <=> 3-Oxodecanoyl-[acp]. Octanoyl-[acp] + Malonyl-[acyl-carrier protein] <=> 3-Oxodecanoyl-[acp] + CO2 + Acyl-carrier protein (R04960, EC 2.3.1.179). Catalysed by 3-oxoacyl-[acyl-carrier-protein] synthase II: fabF.
14) 3-Oxodecanoyl-[acp] <=> (3R)-3-Hydroxydecanoyl-[acyl-carrier protein]. (3R)-3-Hydroxydecanoyl-[acyl-carrier protein] + NADP+ <=> 3-Oxodecanoyl-[acp] + NADPH (R04534, EC 1.1.1.100). Catalysed by 3-oxoacyl-[acyl-carrier protein] reductase: fabG, FSB84_10135, FSB84_10145, FSB84_17750, FSB84_21295, FSB84_29000.
15) (3R)-3-Hydroxydecanoyl-[acyl-carrier protein] <=> trans-Dec-2-enoyl-[acp]. (3R)-3-Hydroxydecanoyl-[acyl-carrier protein] <=> trans-Dec-2-enoyl-[acp] + H2O (R04535, EC 4.2.1.59). Catalysed by UDP-3-O-[3-hydroxymyristoyl] N-acetylglucosamine deacetylase / 3-hydroxyacyl-[acyl-carrier-protein] dehydratase: FSB84_09935.
16) trans-Dec-2-enoyl-[acp] <=> Decanoyl-[acp]. Decanoyl-[acp] + NAD+ <=> trans-Dec-2-enoyl-[acp] + NADH + H+ (R04961, EC 1.3.1.9). Catalysed by enoyl-[acyl-carrier protein] reductase I: FSB84_11350. Alternatively: Decanoyl-[acp] + NADP+ <=> trans-Dec-2-enoyl-[acp] + NADPH + H+ (R04962, EC 1.3.1.10). Catalysed by enoyl-[acyl-carrier protein] reductase I: FSB84_11350.
17) Decanoyl-[acp] + Malonyl-[acyl-carrier protein] <=> 3-Oxododecanoyl-[acp]. Decanoyl-[acp] + Malonyl-[acyl-carrier protein] <=> 3-Oxododecanoyl-[acp] + CO2 + Acyl-carrier protein (R04963, EC 2.3.1.179). Catalysed by 3-oxoacyl-[acyl-carrier-protein] synthase II: fabF.
18) 3-Oxododecanoyl-[acp] <=> (3R)-3-Hydroxydodecanoyl-[acyl-carrier protein]. (3R)-3-Hydroxydodecanoyl-[acyl-carrier protein] + NADP+ <=> 3-Oxododecanoyl-[acp] + NADPH + H+ (R04964, EC 1.1.1.100). Catalysed by 3-oxoacyl-[acyl-carrier protein] reductase: fabG, FSB84_10135, FSB84_10145, FSB84_17750, FSB84_21295, FSB84_29000.
19) (3R)-3-Hydroxydodecanoyl-[acyl-carrier protein] <=> trans-Dodec-2-enoyl-[acp]. (3R)-3-Hydroxydodecanoyl-[acyl-carrier protein] <=> trans-Dodec-2-enoyl-[acp] + H2O (R04965, EC 4.2.1.59). Catalysed by UDP-3-O-[3-hydroxymyristoyl] N-acetylglucosamine deacetylase / 3-hydroxyacyl-[acyl-carrier-protein] dehydratase: FSB84_09935.
20) trans-Dodec-2-enoyl-[acp] <=> Dodecanoyl-[acyl-carrier protein]. Dodecanoyl-[acyl-carrier protein] + NAD+ <=> trans-Dodec-2-enoyl-[acp] + NADH + H+ (R04724, EC 1.3.1.9). Catalysed by enoyl-[acyl-carrier protein] reductase I: FSB84_11350. Alternatively: Dodecanoyl-[acyl-carrier protein] + NADP+ <=> trans-Dodec-2-enoyl-[acp] + NADPH + H+ (R04725, EC 1.3.1.10). Catalysed by enoyl-[acyl-carrier protein] reductase I: FSB84_11350.
21) Dodecanoyl-[acyl-carrier protein] + Malonyl-[acyl-carrier protein] <=> 3-Oxotetradecanoyl-[acp]. Dodecanoyl-[acyl-carrier protein] + Malonyl-[acyl-carrier protein] <=> 3-Oxotetradecanoyl-[acp] + CO2 + Acyl-carrier protein (R04726, EC 2.3.1.179). Catalysed by 3-oxoacyl-[acyl-carrier-protein] synthase II: fabF.
22) 3-Oxotetradecanoyl-[acp] <=> (3R)-3-Hydroxytetradecanoyl-[acyl-carrier protein]. (3R)-3-Hydroxytetradecanoyl-[acyl-carrier protein] + NADP+ <=> 3-Oxotetradecanoyl-[acp] + NADPH + H+ (R04566, EC 1.1.1.100). Catalysed by 3-oxoacyl-[acyl-carrier protein] reductase: fabG, FSB84_10135, FSB84_10145, FSB84_17750, FSB84_21295, FSB84_29000.
23) (3R)-3-Hydroxytetradecanoyl-[acyl-carrier protein] <=> trans-Tetradec-2-enoyl-[acp]. (3R)-3-Hydroxytetradecanoyl-[acyl-carrier protein] <=> trans-Tetradec-2-enoyl-[acp] + H2O (R04568, EC 4.2.1.59). Catalysed by UDP-3-O-[3-hydroxymyristoyl] N-acetylglucosamine deacetylase / 3-hydroxyacyl-[acyl-carrier-protein] dehydratase: FSB84_09935.
24) trans-Tetradec-2-enoyl-[acp] <=> Tetradecanoyl-[acp]. Tetradecanoyl-[acp] + NAD+ <=> trans-Tetradec-2-enoyl-[acp] + NADH + H+ (R04966, EC 1.3.1.9). Catalysed by enoyl-[acyl-carrier protein] reductase I: FSB84_11350. Alternatively: Tetradecanoyl-[acp] + NADP+ <=> trans-Tetradec-2-enoyl-[acp] + NADPH + H+ (R04967, EC 1.3.1.10). Catalysed by enoyl-[acyl-carrier protein] reductase I: FSB84_11350.
25) Tetradecanoyl-[acp] + Malonyl-[acyl-carrier protein] <=> 3-Oxohexadecanoyl-[acp]. Tetradecanoyl-[acp] + Malonyl-[acyl-carrier protein] <=> 3-Oxohexadecanoyl-[acp] + CO2 + Acyl-carrier protein (R04968, EC 2.3.1.179). Catalysed by 3-oxoacyl-[acyl-carrier-protein] synthase II: fabF.
26) 3-Oxohexadecanoyl-[acp] <=> (3R)-3-Hydroxypalmitoyl-[acyl-carrier protein]. (3R)-3-Hydroxypalmitoyl-[acyl-carrier protein] + NADP+ <=> 3-Oxohexadecanoyl-[acp] + NADPH + H+ (R04543, EC 1.1.1.100). Catalysed by 3-oxoacyl-[acyl-carrier protein] reductase: fabG, FSB84_10135, FSB84_10145, FSB84_17750, FSB84_21295, FSB84_29000.
27) (3R)-3-Hydroxypalmitoyl-[acyl-carrier protein] <=> trans-Hexadec-2-enoyl-[acp]. (3R)-3-Hydroxypalmitoyl-[acyl-carrier protein] <=> trans-Hexadec-2-enoyl-[acp] + H2O (R04544, EC 4.2.1.59). Catalysed by UDP-3-O-[3-hydroxymyristoyl] N-acetylglucosamine deacetylase / 3-hydroxyacyl-[acyl-carrier-protein] dehydratase: FSB84_09935.
28) trans-Hexadec-2-enoyl-[acp] <=> Hexadecanoyl-[acp]. Hexadecanoyl-[acp] + NAD+ <=> trans-Hexadec-2-enoyl-[acp] + NADH + H+ (R04969, EC 1.3.1.9). Catalysed by enoyl-[acyl-carrier protein] reductase I: FSB84_11350. Alternatively: Hexadecanoyl-[acp] + NADP+ <=> trans-Hexadec-2-enoyl-[acp] + NADPH + H+ (R04970, EC 1.3.1.10). Catalysed by enoyl-[acyl-carrier protein] reductase I: FSB84_11350.

## Reaction sequence 2 (genes listed for only part of it)
1) GTP <=> Formamidopyrimidine nucleoside triphosphate. GTP + H2O <=> Formamidopyrimidine nucleoside triphosphate (R00428, EC 3.5.4.16). Catalysed by GTP cyclohydrolase IA: folE (FSB84_01765).
2) Formamidopyrimidine nucleoside triphosphate <=> 2,5-Diaminopyrimidine nucleoside triphosphate. Formamidopyrimidine nucleoside triphosphate + H2O <=> 2,5-Diaminopyrimidine nucleoside triphosphate + Formate (R05046, EC 3.5.4.16). Catalysed by GTP cyclohydrolase IA: folE.
3) 2,5-Diaminopyrimidine nucleoside triphosphate <=> 2,5-Diamino-6-(5'-triphosphoryl-3',4'-trihydroxy-2'-oxopentyl)-amino-4-oxopyrimidine (R05048, EC 3.5.4.16). Catalysed by GTP cyclohydrolase IA: folE.
4) 2,5-Diamino-6-(5'-triphosphoryl-3',4'-trihydroxy-2'-oxopentyl)-amino-4-oxopyrimidine <=> 7,8-Dihydroneopterin 3'-triphosphate. 7,8-Dihydroneopterin 3'-triphosphate + H2O <=> 2,5-Diamino-6-(5'-triphosphoryl-3',4'-trihydroxy-2'-oxopentyl)-amino-4-oxopyrimidine (R04639, EC 3.5.4.16). Catalysed by GTP cyclohydrolase IA: folE.
5) 7,8-Dihydroneopterin 3'-triphosphate <=> Dihydroneopterin phosphate. Reaction R04638. No gene is listed for this step.
6) Dihydroneopterin phosphate <=> 7,8-Dihydroneopterin. Reaction R04621. No gene is listed for this step.
  Alternative to steps 5-6: 7,8-Dihydroneopterin 3'-triphosphate <=> 7,8-Dihydroneopterin. 7,8-Dihydroneopterin 3'-triphosphate + 3 H2O <=> 7,8-Dihydroneopterin + 3 Orthophosphate (R04620, EC 3.1.3.1). Catalysed by alkaline phosphatase: FSB84_14395.
7) 7,8-Dihydroneopterin <=> 6-(Hydroxymethyl)-7,8-dihydropterin. 7,8-Dihydroneopterin <=> Glycolaldehyde + 6-(Hydroxymethyl)-7,8-dihydropterin (R03504, EC 4.1.2.25). Catalysed by 7,8-dihydroneopterin aldolase/epimerase/oxygenase: FSB84_19405.
8) 6-(Hydroxymethyl)-7,8-dihydropterin <=> 6-Hydroxymethyl-7,8-dihydropterin diphosphate. ATP + 6-(Hydroxymethyl)-7,8-dihydropterin <=> AMP + 6-Hydroxymethyl-7,8-dihydropterin diphosphate (R03503, EC 2.7.6.3). Catalysed by 2-amino-4-hydroxy-6-hydroxymethyldihydropteridine diphosphokinase: folK (FSB84_13890).
9) From the product of step 7: 6-(Hydroxymethyl)-7,8-dihydropterin <=> Dihydropteroate. 6-(Hydroxymethyl)-7,8-dihydropterin + 4-Aminobenzoate <=> Dihydropteroate + H2O (R03066, EC 2.5.1.15). Catalysed by dihydropteroate synthase: folP (FSB84_23805).
10) From the product of step 8: 6-Hydroxymethyl-7,8-dihydropterin diphosphate <=> Dihydropteroate. 6-Hydroxymethyl-7,8-dihydropterin diphosphate + 4-Aminobenzoate <=> Diphosphate + Dihydropteroate (R03067, EC 2.5.1.15). Catalysed by dihydropteroate synthase: folP.
11) Dihydropteroate <=> Dihydrofolate. ATP + Dihydropteroate + L-Glutamate <=> ADP + Orthophosphate + Dihydrofolate (R02237, EC 6.3.2.12, 6.3.2.17). Catalysed by dihydrofolate synthase / folylpolyglutamate synthase: FSB84_25860.
12) Dihydrofolate <=> Tetrahydrofolate. Tetrahydrofolate + NAD+ <=> Dihydrofolate + NADH + H+ (R00936, EC 1.5.1.3). Catalysed by dihydrofolate reductase: FSB84_29160. Alternatively: Tetrahydrofolate + NADP+ <=> Dihydrofolate + NADPH + H+ (R00939, EC 1.5.1.3). Catalysed by dihydrofolate reductase: FSB84_29160.

## Reaction sequence 3
1) beta-D-Glucose 6-phosphate <=> D-Glucono-1,5-lactone 6-phosphate. beta-D-Glucose 6-phosphate + NADP+ <=> D-Glucono-1,5-lactone 6-phosphate + NADPH + H+ (R02736, EC 1.1.1.363, 1.1.1.49). Catalysed by glucose-6-phosphate 1-dehydrogenase: FSB84_05930, zwf (FSB84_20215). Alternatively: beta-D-Glucose 6-phosphate + NAD+ <=> D-Glucono-1,5-lactone 6-phosphate + NADH + H+ (R10907, EC 1.1.1.363). Catalysed by glucose-6-phosphate 1-dehydrogenase: FSB84_05930, zwf.
2) D-Glucono-1,5-lactone 6-phosphate <=> 6-Phospho-D-gluconate. D-Glucono-1,5-lactone 6-phosphate + H2O <=> 6-Phospho-D-gluconate (R02035, EC 3.1.1.31). Catalysed by 6-phosphogluconolactonase: pgl (FSB84_05935); 6-phosphogluconolactonase: FSB84_25455.
3) 6-Phospho-D-gluconate <=> D-Ribulose 5-phosphate. 6-Phospho-D-gluconate + NADP+ <=> D-Ribulose 5-phosphate + CO2 + NADPH + H+ (R01528, EC 1.1.1.44). Catalysed by 6-phosphogluconate dehydrogenase: gndA (FSB84_05925). Alternatively: 6-Phospho-D-gluconate + NAD+ <=> D-Ribulose 5-phosphate + CO2 + NADH + H+ (R10221, EC 1.1.1.343). Catalysed by 6-phosphogluconate dehydrogenase: gndA.
4) D-Ribulose 5-phosphate <=> D-Xylulose 5-phosphate (R01529, EC 5.1.3.1). Catalysed by ribulose-phosphate 3-epimerase: FSB84_28715.
5) From the product of step 3: D-Ribulose 5-phosphate <=> D-Ribose 5-phosphate. D-Ribose 5-phosphate <=> D-Ribulose 5-phosphate (R01056, EC 5.3.1.6). Catalysed by ribose 5-phosphate isomerase A: rpiA (FSB84_02245); ribose 5-phosphate isomerase B: rpiB (FSB84_05605).
6) D-Ribose 5-phosphate + D-Xylulose 5-phosphate <=> Sedoheptulose 7-phosphate + D-Glyceraldehyde 3-phosphate. Sedoheptulose 7-phosphate + D-Glyceraldehyde 3-phosphate <=> D-Ribose 5-phosphate + D-Xylulose 5-phosphate (R01641, EC 2.2.1.1). Catalysed by transketolase: FSB84_04040, FSB84_09295.
7) Sedoheptulose 7-phosphate + D-Glyceraldehyde 3-phosphate <=> D-Erythrose 4-phosphate + D-Fructose 6-phosphate (R08575, EC 2.2.1.2). Catalysed by transaldolase: fsa (FSB84_15430).
8) D-Erythrose 4-phosphate + D-Xylulose 5-phosphate <=> D-Fructose 6-phosphate + D-Glyceraldehyde 3-phosphate. D-Fructose 6-phosphate + D-Glyceraldehyde 3-phosphate <=> D-Erythrose 4-phosphate + D-Xylulose 5-phosphate (R01067, EC 2.2.1.1). Catalysed by transketolase: FSB84_04040, FSB84_09295.
9) D-Fructose 6-phosphate <=> alpha-D-Glucose 6-phosphate. alpha-D-Glucose 6-phosphate <=> D-Fructose 6-phosphate (R13199, EC 5.3.1.9). Catalysed by glucose-6-phosphate isomerase: FSB84_26365; glucose-6-phosphate isomerase, archaeal: FSB84_00590, FSB84_00605.
10) alpha-D-Glucose 6-phosphate <=> beta-D-Glucose 6-phosphate (R02739, EC 5.3.1.9). Catalysed by glucose-6-phosphate isomerase: FSB84_26365; glucose-6-phosphate isomerase, archaeal: FSB84_00590, FSB84_00605.

## Reaction sequence 4
1) Pyruvate <=> (S)-2-Acetolactate. (S)-2-Acetolactate + CO2 <=> 2 Pyruvate (R00226, EC 2.2.1.6). Catalysed by acetolactate synthase I/II/III large subunit: ilvB (FSB84_12850); acetolactate synthase I/III small subunit: ilvN (FSB84_12855).
2) (S)-2-Acetolactate <=> 3-Hydroxy-3-methyl-2-oxobutanoic acid (R05071, EC 1.1.1.86). Catalysed by ketol-acid reductoisomerase: ilvC (FSB84_12860).
3) 3-Hydroxy-3-methyl-2-oxobutanoic acid => (R)-2,3-Dihydroxy-3-methylbutanoate. (R)-2,3-Dihydroxy-3-methylbutanoate + NADP+ <=> 3-Hydroxy-3-methyl-2-oxobutanoic acid + NADPH + H+ (R04440, EC 1.1.1.86). Catalysed by ketol-acid reductoisomerase: ilvC.
  Alternative to steps 2-3: (S)-2-Acetolactate => (R)-2,3-Dihydroxy-3-methylbutanoate. (R)-2,3-Dihydroxy-3-methylbutanoate + NADP+ <=> (S)-2-Acetolactate + NADPH + H+ (R04439, EC 1.1.1.86). Catalysed by ketol-acid reductoisomerase: ilvC.
4) (R)-2,3-Dihydroxy-3-methylbutanoate <=> 3-Methyl-2-oxobutanoic acid. (R)-2,3-Dihydroxy-3-methylbutanoate <=> 3-Methyl-2-oxobutanoic acid + H2O (R04441, EC 4.2.1.9). Catalysed by dihydroxy-acid dehydratase: ilvD (FSB84_12845).
5) 3-Methyl-2-oxobutanoic acid <=> L-Valine. L-Valine + 2-Oxoglutarate <=> 3-Methyl-2-oxobutanoic acid + L-Glutamate (R01214, EC 2.6.1.42). Catalysed by branched-chain amino acid aminotransferase: FSB84_12840, FSB84_29650.
6) New starting compound: 2-Oxobutanoate <=> (S)-2-Aceto-2-hydroxybutanoate. Pyruvate + 2-Oxobutanoate <=> (S)-2-Aceto-2-hydroxybutanoate + CO2 (R08648, EC 2.2.1.6). Catalysed by acetolactate synthase I/II/III large subunit: ilvB; acetolactate synthase I/III small subunit: ilvN.
7) (S)-2-Aceto-2-hydroxybutanoate <=> (R)-3-Hydroxy-3-methyl-2-oxopentanoate (R05069, EC 1.1.1.86). Catalysed by ketol-acid reductoisomerase: ilvC.
8) (R)-3-Hydroxy-3-methyl-2-oxopentanoate => (R)-2,3-Dihydroxy-3-methylpentanoate. (R)-2,3-Dihydroxy-3-methylpentanoate + NADP+ <=> (R)-3-Hydroxy-3-methyl-2-oxopentanoate + NADPH + H+ (R05068, EC 1.1.1.86). Catalysed by ketol-acid reductoisomerase: ilvC.
9) (R)-2,3-Dihydroxy-3-methylpentanoate <=> (S)-3-Methyl-2-oxopentanoic acid. (R)-2,3-Dihydroxy-3-methylpentanoate <=> (S)-3-Methyl-2-oxopentanoic acid + H2O (R05070, EC 4.2.1.9). Catalysed by dihydroxy-acid dehydratase: ilvD.
10) (S)-3-Methyl-2-oxopentanoic acid <=> L-Isoleucine. L-Isoleucine + 2-Oxoglutarate <=> (S)-3-Methyl-2-oxopentanoic acid + L-Glutamate (R02199, EC 2.6.1.42). Catalysed by branched-chain amino acid aminotransferase: FSB84_12840, FSB84_29650.

## Reaction sequence 5
1) 5-Phospho-alpha-D-ribose 1-diphosphate + L-Glutamine <=> 5-Phosphoribosylamine. 5-Phosphoribosylamine + Diphosphate + L-Glutamate <=> L-Glutamine + 5-Phospho-alpha-D-ribose 1-diphosphate + H2O (R01072, EC 2.4.2.14). Catalysed by amidophosphoribosyltransferase: FSB84_07750.
2) 5-Phosphoribosylamine <=> 5'-Phosphoribosylglycinamide. ATP + 5-Phosphoribosylamine + Glycine <=> ADP + Orthophosphate + 5'-Phosphoribosylglycinamide (R04144, EC 6.3.4.13). Catalysed by phosphoribosylamine---glycine ligase: purD (FSB84_04105).
3) 5'-Phosphoribosylglycinamide <=> 5'-Phosphoribosyl-N-formylglycinamide. 10-Formyltetrahydrofolate + 5'-Phosphoribosylglycinamide <=> Tetrahydrofolate + 5'-Phosphoribosyl-N-formylglycinamide (R04325, EC 2.1.2.2). Catalysed by phosphoribosylglycinamide formyltransferase 1: FSB84_06170.
4) 5'-Phosphoribosyl-N-formylglycinamide <=> 2-(Formamido)-N1-(5'-phosphoribosyl)acetamidine. ATP + 5'-Phosphoribosyl-N-formylglycinamide + L-Glutamine + H2O <=> ADP + Orthophosphate + 2-(Formamido)-N1-(5'-phosphoribosyl)acetamidine + L-Glutamate (R04463, EC 6.3.5.3). Catalysed by phosphoribosylformylglycinamidine synthase subunit PurS: purS (FSB84_11425); phosphoribosylformylglycinamidine synthase subunit PurQ / glutaminase: purQ (FSB84_12055); phosphoribosylformylglycinamidine synthase subunit PurL: purL (FSB84_29840).
5) 2-(Formamido)-N1-(5'-phosphoribosyl)acetamidine <=> Aminoimidazole ribotide. ATP + 2-(Formamido)-N1-(5'-phosphoribosyl)acetamidine <=> ADP + Orthophosphate + Aminoimidazole ribotide (R04208, EC 6.3.3.1). Catalysed by phosphoribosylformylglycinamidine cyclo-ligase: FSB84_19380.
6) Aminoimidazole ribotide <=> 5-Carboxyamino-1-(5-phospho-D-ribosyl)imidazole. ATP + Aminoimidazole ribotide + HCO3- <=> ADP + Orthophosphate + 5-Carboxyamino-1-(5-phospho-D-ribosyl)imidazole (R07404, EC 6.3.4.18). Catalysed by 5-(carboxyamino)imidazole ribonucleotide synthase: FSB84_23655.
7) 5-Carboxyamino-1-(5-phospho-D-ribosyl)imidazole <=> 1-(5-Phospho-D-ribosyl)-5-amino-4-imidazolecarboxylate (R07405, EC 5.4.99.18). Catalysed by 5-(carboxyamino)imidazole ribonucleotide mutase: purE (FSB84_23675).
8) 1-(5-Phospho-D-ribosyl)-5-amino-4-imidazolecarboxylate <=> 1-(5'-Phosphoribosyl)-5-amino-4-(N-succinocarboxamide)-imidazole. ATP + 1-(5-Phospho-D-ribosyl)-5-amino-4-imidazolecarboxylate + L-Aspartate <=> ADP + Orthophosphate + 1-(5'-Phosphoribosyl)-5-amino-4-(N-succinocarboxamide)-imidazole (R04591, EC 6.3.2.6). Catalysed by phosphoribosylaminoimidazole-succinocarboxamide synthase: FSB84_25450.
9) 1-(5'-Phosphoribosyl)-5-amino-4-(N-succinocarboxamide)-imidazole <=> 1-(5'-Phosphoribosyl)-5-amino-4-imidazolecarboxamide. 1-(5'-Phosphoribosyl)-5-amino-4-(N-succinocarboxamide)-imidazole <=> Fumarate + 1-(5'-Phosphoribosyl)-5-amino-4-imidazolecarboxamide (R04559, EC 4.3.2.2). Catalysed by adenylosuccinate lyase: purB (FSB84_20040).
10) 1-(5'-Phosphoribosyl)-5-amino-4-imidazolecarboxamide <=> 1-(5'-Phosphoribosyl)-5-formamido-4-imidazolecarboxamide. 10-Formyltetrahydrofolate + 1-(5'-Phosphoribosyl)-5-amino-4-imidazolecarboxamide <=> Tetrahydrofolate + 1-(5'-Phosphoribosyl)-5-formamido-4-imidazolecarboxamide (R04560, EC 2.1.2.3). Catalysed by phosphoribosylaminoimidazolecarboxamide formyltransferase / IMP cyclohydrolase: purH (FSB84_08860).
11) 1-(5'-Phosphoribosyl)-5-formamido-4-imidazolecarboxamide <=> IMP. IMP + H2O <=> 1-(5'-Phosphoribosyl)-5-formamido-4-imidazolecarboxamide (R01127, EC 3.5.4.10). Catalysed by phosphoribosylaminoimidazolecarboxamide formyltransferase / IMP cyclohydrolase: purH.

## Reaction sequence 6
1) alpha-D-Glucose <=> alpha-D-Glucose 6-phosphate. ATP + alpha-D-Glucose <=> ADP + alpha-D-Glucose 6-phosphate (R01786, EC 2.7.1.2). Catalysed by glucokinase: glk (FSB84_25670); glucokinase: FSB84_20990, FSB84_21925.
2) alpha-D-Glucose 6-phosphate <=> D-Fructose 6-phosphate. Reaction R13199 (FSB84_26365, FSB84_00590, FSB84_00605), as in step 9 of reaction sequence 3.
3) D-Fructose 6-phosphate <=> D-Fructose 1,6-bisphosphate. ATP + D-Fructose 6-phosphate <=> ADP + D-Fructose 1,6-bisphosphate (R00756, EC 2.7.1.11). Catalysed by 6-phosphofructokinase 1: pfkA (FSB84_17815).
4) D-Fructose 1,6-bisphosphate <=> Glycerone phosphate + D-Glyceraldehyde 3-phosphate (R01068, EC 4.1.2.13). Catalysed by fructose-bisphosphate aldolase, class II: fbaA (FSB84_28885); fructose-bisphosphate aldolase, class I: FSB84_28890.
5) Glycerone phosphate <=> D-Glyceraldehyde 3-phosphate. D-Glyceraldehyde 3-phosphate <=> Glycerone phosphate (R01015, EC 5.3.1.1). Catalysed by triosephosphate isomerase (TIM): FSB84_22200.
6) D-Glyceraldehyde 3-phosphate <=> 3-Phospho-D-glyceroyl phosphate. D-Glyceraldehyde 3-phosphate + Orthophosphate + NAD+ <=> 3-Phospho-D-glyceroyl phosphate + NADH + H+ (R01061, EC 1.2.1.12). Catalysed by glyceraldehyde 3-phosphate dehydrogenase (phosphorylating): gap (FSB84_02040), FSB84_15480.
7) 3-Phospho-D-glyceroyl phosphate <=> 3-Phospho-D-glycerate. ATP + 3-Phospho-D-glycerate <=> ADP + 3-Phospho-D-glyceroyl phosphate (R01512, EC 2.7.2.3). Catalysed by phosphoglycerate kinase: FSB84_02035.
8) 3-Phospho-D-glycerate <=> 2-Phospho-D-glycerate. 2-Phospho-D-glycerate <=> 3-Phospho-D-glycerate (R01518, EC 5.4.2.12). Catalysed by 2,3-bisphosphoglycerate-independent phosphoglycerate mutase: FSB84_04150.
9) 2-Phospho-D-glycerate <=> Phosphoenolpyruvate. 2-Phospho-D-glycerate <=> Phosphoenolpyruvate + H2O (R00658, EC 4.2.1.11). Catalysed by enolase 1/2/3: FSB84_05090.
10) Phosphoenolpyruvate <=> Pyruvate. ATP + Pyruvate <=> ADP + Phosphoenolpyruvate (R00200, EC 2.7.1.40). Catalysed by pyruvate kinase: pyk (FSB84_17810).

## Reaction sequence 7 (genes listed for only part of it)
1) L-Aspartate <=> 4-Phospho-L-aspartate. ATP + L-Aspartate <=> ADP + 4-Phospho-L-aspartate (R00480, EC 2.7.2.4). Catalysed by aspartate kinase: FSB84_25910; bifunctional aspartokinase / homoserine dehydrogenase 1: thrA (FSB84_01555).
2) 4-Phospho-L-aspartate <=> L-Aspartate 4-semialdehyde. L-Aspartate 4-semialdehyde + Orthophosphate + NADP+ <=> 4-Phospho-L-aspartate + NADPH + H+ (R02291, EC 1.2.1.11). Catalysed by aspartate-semialdehyde dehydrogenase: FSB84_08050.
3) L-Aspartate 4-semialdehyde <=> L-Homoserine. L-Homoserine + NAD+ <=> L-Aspartate 4-semialdehyde + NADH + H+ (R01773, EC 1.1.1.3). Catalysed by homoserine dehydrogenase: FSB84_01480; bifunctional aspartokinase / homoserine dehydrogenase 1: thrA. Alternatively: L-Homoserine + NADP+ <=> L-Aspartate 4-semialdehyde + NADPH + H+ (R01775, EC 1.1.1.3). Catalysed by homoserine dehydrogenase: FSB84_01480; bifunctional aspartokinase / homoserine dehydrogenase 1: thrA.
4) L-Homoserine <=> O-Succinyl-L-homoserine. Succinyl-CoA + L-Homoserine <=> CoA + O-Succinyl-L-homoserine (R01777, EC 2.3.1.46). Catalysed by homoserine O-acetyltransferase/O-succinyltransferase: metX (FSB84_03595).
5) O-Succinyl-L-homoserine <=> L-Cystathionine. O-Succinyl-L-homoserine + L-Cysteine <=> L-Cystathionine + Succinate (R03260, EC 2.5.1.48). Catalysed by cystathionine gamma-synthase: FSB84_26780.
6) From the product of step 3: L-Homoserine <=> O-Phospho-L-homoserine. ATP + L-Homoserine <=> ADP + O-Phospho-L-homoserine (R01771, EC 2.7.1.39). Catalysed by homoserine kinase: FSB84_01550.
7) O-Phospho-L-homoserine <=> L-Cystathionine. Reaction R13363. No gene is listed for this step.
8) L-Cystathionine <=> L-Homocysteine. L-Cystathionine + H2O <=> L-Homocysteine + Ammonia + Pyruvate (R01286, EC 4.4.1.13). Catalysed by cysteine-S-conjugate beta-lyase: FSB84_01470.
9) L-Homocysteine <=> L-Methionine. 5-Methyltetrahydrofolate + L-Homocysteine <=> Tetrahydrofolate + L-Methionine (R00946, EC 2.1.1.13). Catalysed by 5-methyltetrahydrofolate--homocysteine methyltransferase: FSB84_08195. Alternatively: 5-Methyltetrahydropteroyltri-L-glutamate + L-Homocysteine <=> Tetrahydropteroyltri-L-glutamate + L-Methionine (R04405, EC 2.1.1.14). Catalysed by 5-methyltetrahydropteroyltriglutamate--homocysteine methyltransferase: metE (FSB84_10345).

## Reaction sequence 8 (genes listed for only part of it)
1) L-Glutamate <=> L-Glutamyl-tRNA(Glu). tRNA(Glu) + L-Glutamate + ATP <=> L-Glutamyl-tRNA(Glu) + Diphosphate + AMP (R05578, EC 6.1.1.17). Catalysed by glutamyl-tRNA synthetase: FSB84_00115, FSB84_03805.
2) L-Glutamyl-tRNA(Glu) <=> (S)-4-Amino-5-oxopentanoate. L-Glutamyl-tRNA(Glu) + NADPH + H+ <=> (S)-4-Amino-5-oxopentanoate + tRNA(Glu) + NADP+ (R04109, EC 1.2.1.70). Catalysed by glutamyl-tRNA reductase: hemA (FSB84_09240).
3) (S)-4-Amino-5-oxopentanoate <=> 5-Aminolevulinate. 5-Aminolevulinate <=> (S)-4-Amino-5-oxopentanoate (R02272, EC 5.4.3.8). Catalysed by glutamate-1-semialdehyde 2,1-aminomutase: hemL (FSB84_09210).
4) 5-Aminolevulinate <=> Porphobilinogen. 2 5-Aminolevulinate <=> Porphobilinogen + 2 H2O (R00036, EC 4.2.1.24). Catalysed by porphobilinogen synthase: hemB (FSB84_09215).
5) Porphobilinogen <=> Hydroxymethylbilane. 4 Porphobilinogen + H2O <=> Hydroxymethylbilane + 4 Ammonia (R00084, EC 2.5.1.61). Catalysed by hydroxymethylbilane synthase: hemC (FSB84_09235).
6) Hydroxymethylbilane <=> Uroporphyrinogen III. Hydroxymethylbilane <=> Uroporphyrinogen III + H2O (R03165, EC 4.2.1.75). Catalysed by uroporphyrinogen-III synthase: FSB84_04200, FSB84_09230.
7) Uroporphyrinogen III <=> Coproporphyrinogen III. Uroporphyrinogen III <=> Coproporphyrinogen III + 4 CO2 (R03197, EC 4.1.1.37). Catalysed by uroporphyrinogen decarboxylase: hemE (FSB84_09225).
8) Coproporphyrinogen III <=> Protoporphyrinogen IX. Coproporphyrinogen III + Oxygen <=> Protoporphyrinogen IX + 2 CO2 + 2 H2O (R03220, EC 1.3.3.3). Catalysed by coproporphyrinogen III oxidase: hemF (FSB84_09220).
9) Protoporphyrinogen IX <=> Protoporphyrin. Reaction R03222 or R09489 or R12605. No gene is listed for this step.
10) Protoporphyrin <=> Heme. Protoporphyrin + Fe2+ <=> Heme + 2 H+ (R00310, EC 4.98.1.1). Catalysed by protoporphyrin/coproporphyrin ferrochelatase: FSB84_09245.

## Reaction sequence 9
1) D-Glyceraldehyde 3-phosphate + Pyruvate <=> 1-Deoxy-D-xylulose 5-phosphate. Pyruvate + D-Glyceraldehyde 3-phosphate <=> 1-Deoxy-D-xylulose 5-phosphate + CO2 (R05636, EC 2.2.1.7). Catalysed by 1-deoxy-D-xylulose-5-phosphate synthase: FSB84_09345.
2) 1-Deoxy-D-xylulose 5-phosphate <=> 2-C-Methyl-D-erythritol 4-phosphate. 2-C-Methyl-D-erythritol 4-phosphate + NADP+ <=> 1-Deoxy-D-xylulose 5-phosphate + NADPH + H+ (R05688, EC 1.1.1.267). Catalysed by 1-deoxy-D-xylulose-5-phosphate reductoisomerase: FSB84_18725.
3) 2-C-Methyl-D-erythritol 4-phosphate <=> 4-(Cytidine 5'-diphospho)-2-C-methyl-D-erythritol. 2-C-Methyl-D-erythritol 4-phosphate + CTP <=> 4-(Cytidine 5'-diphospho)-2-C-methyl-D-erythritol + Diphosphate (R05633, EC 2.7.7.60). Catalysed by 2-C-methyl-D-erythritol 4-phosphate cytidylyltransferase: FSB84_29955.
4) 4-(Cytidine 5'-diphospho)-2-C-methyl-D-erythritol <=> 2-Phospho-4-(cytidine 5'-diphospho)-2-C-methyl-D-erythritol. 4-(Cytidine 5'-diphospho)-2-C-methyl-D-erythritol + ATP <=> 2-Phospho-4-(cytidine 5'-diphospho)-2-C-methyl-D-erythritol + ADP (R05634, EC 2.7.1.148). Catalysed by 4-diphosphocytidyl-2-C-methyl-D-erythritol kinase: FSB84_16945.
5) 2-Phospho-4-(cytidine 5'-diphospho)-2-C-methyl-D-erythritol <=> 2-C-Methyl-D-erythritol 2,4-cyclodiphosphate. 2-Phospho-4-(cytidine 5'-diphospho)-2-C-methyl-D-erythritol <=> 2-C-Methyl-D-erythritol 2,4-cyclodiphosphate + CMP (R05637, EC 4.6.1.12). Catalysed by 2-C-methyl-D-erythritol 2,4-cyclodiphosphate synthase: FSB84_03555.
6) 2-C-Methyl-D-erythritol 2,4-cyclodiphosphate <=> 1-Hydroxy-2-methyl-2-butenyl 4-diphosphate. 2-C-Methyl-D-erythritol 2,4-cyclodiphosphate + 2 Reduced ferredoxin <=> 1-Hydroxy-2-methyl-2-butenyl 4-diphosphate + H2O + 2 Oxidized ferredoxin (R08689, EC 1.17.7.1). Catalysed by (E)-4-hydroxy-3-methylbut-2-enyl-diphosphate synthase: ispG (FSB84_04995). Alternatively: 1-Hydroxy-2-methyl-2-butenyl 4-diphosphate + H2O + Oxidized flavodoxin <=> 2-C-Methyl-D-erythritol 2,4-cyclodiphosphate + Reduced flavodoxin (R10859, EC 1.17.7.3). Catalysed by (E)-4-hydroxy-3-methylbut-2-enyl-diphosphate synthase: ispG.
7) 1-Hydroxy-2-methyl-2-butenyl 4-diphosphate <=> Isopentenyl diphosphate. 1-Hydroxy-2-methyl-2-butenyl 4-diphosphate + 2 Reduced ferredoxin + 2 H+ <=> Isopentenyl diphosphate + 2 Oxidized ferredoxin + H2O (R05884, EC 1.17.7.4). Catalysed by 4-hydroxy-3-methylbut-2-en-1-yl diphosphate reductase: FSB84_13425.
8) Isopentenyl diphosphate <=> Dimethylallyl diphosphate (R01123, EC 5.3.3.2). Catalysed by isopentenyl-diphosphate Delta-isomerase: FSB84_04685.

## Reaction sequence 10
1) L-Aspartate <=> 4-Phospho-L-aspartate. Reaction R00480 (FSB84_25910, thrA), as in step 1 of reaction sequence 7.
2) 4-Phospho-L-aspartate <=> L-Aspartate 4-semialdehyde. Reaction R02291 (FSB84_08050), as in step 2 of reaction sequence 7.
3) L-Aspartate 4-semialdehyde <=> (2S,4S)-4-Hydroxy-2,3,4,5-tetrahydrodipicolinate. L-Aspartate 4-semialdehyde + Pyruvate <=> (2S,4S)-4-Hydroxy-2,3,4,5-tetrahydrodipicolinate + H2O (R10147, EC 4.3.3.7). Catalysed by 4-hydroxy-tetrahydrodipicolinate synthase: FSB84_00260.

Name of this pathway: Metabolic pathways - Pseudobacter ginsenosidimutans
KEGG pathway pgo01100
Class: Pathway map
